L-lysine degradation V in an organism or community that the file does not name
Subsystem of CH (cumbof/muODE), a genome-scale metabolic model of an organism or community that the file does not name. It holds 10 reactions and 4 genes.

reaction | equation | compartment | EC | gene rule | PMID
glutamine racemase | L-Glutamine <-> D-Glutamine | cytosol | 5.1.1.10, 5.1.1.1 | CP036523_1_1257 or CP036523_1_444 | -
serine racemase | L-Serine <-> D-Serine | cytosol | 5.1.1.10, 5.1.1.1 | CP036523_1_1257 or CP036523_1_444 | -
ornithine racemase | Ornithine <-> D-Ornithine | cytosol | 5.1.1.10, 5.1.1.1 | CP036523_1_1257 or CP036523_1_444 | -
2-Amino-3-mercaptopropionic acid racemase | L-Cysteine <-> D-Cysteine | cytosol | 5.1.1.10, 5.1.1.1 | CP036523_1_1257 or CP036523_1_444 | -
L-proline:NAD+ 2-oxidoreductase | 2 H+ + NADH + 1-Pyrroline-2-carboxylate -> NAD + L-Proline | cytosol | 1.5.1.49, 1.5.1.1 | - | -
L-proline:NADP+ 2-oxidoreductase | 2 H+ + NADPH + 1-Pyrroline-2-carboxylate -> NADP + L-Proline | cytosol | 1.5.1.49, 1.5.1.1 | - | -
L-2-Aminoadipate:2-oxoglutarate aminotransferase | 2-Oxoglutarate + L-2-Aminoadipate <-> L-Glutamate + 2-Oxoadipate | cytosol | 2.6.1.39 | CP036523_1_142 or CP036523_1_2234 | -
L-Pipecolate:NAD+ 2-oxidoreductase | NAD + L-Pipecolate -> 2 H+ + NADH + delta1-Piperideine-2-carboxylate | cytosol | 1.5.1.49, 1.5.1.1 | - | -
L-Pipecolate:NADP+ 2-oxidoreductase | NADP + L-Pipecolate -> 2 H+ + NADPH + delta1-Piperideine-2-carboxylate | cytosol | 1.5.1.49, 1.5.1.1 | - | -
amino-acid racemase | L-Amino acid <-> D-Amino acid | cytosol | 5.1.1.10, 5.1.1.1 | CP036523_1_1257 or CP036523_1_444 | -

Genes: CP036523_1_1257, CP036523_1_444, CP036523_1_142, CP036523_1_2234